One subsystem of KBase model GCF_001887285.1, a genome-scale metabolic model of Microbacterium paludicola: 72 reactions and 11 genes.
The model file names no subsystems; reactions are grouped by the subsystem or pathway that their identifiers have in BiGG, VMH, KEGG or MetaCyc, so a group may be only a fragment of its pathway.

1. Lysophospholipase L1 (2-acylglycerophosphoethanolamine, n-C16:1) (periplasm), EC 3.1.1.5
   H2O + 1-Acyl-sn-glycero-3-phosphoethanolamine hexadec-9-enoyl <=> H+ + Glycerophosphoethanolamine + hexadecenoate  (cytosol)
   Genes: BO218_RS08325 and BO218_RS07070

2. Lysophospholipase L2 (2-acylglycerophosphoethanolamine, n-C12:0), EC 3.1.1.5
   H2O + 2-Acyl-sn-glycero-3-phosphoethanolamine dodecanoyl <=> H+ + Glycerophosphoethanolamine + ddca  (cytosol)
   Genes: BO218_RS08325 and BO218_RS07070

3. Lysophospholipase L1 (2-acylglycerophosphoethanolamine, n-C18:1) (periplasm), EC 3.1.1.5
   H2O + L-2-Lysophosphatidylethanolamine <=> H+ + Glycerophosphoethanolamine + octadecenoate  (cytosol)
   Genes: BO218_RS08325 and BO218_RS07070

4. Lysophospholipase L2 (2-acylglycerophosphoethanolamine, n-C16:0), EC 3.1.1.5
   H2O + 2-Acyl-sn-glycero-3-phosphoethanolamine (n-C16:0) <=> H+ + Palmitate + Glycerophosphoethanolamine  (cytosol)
   Genes: BO218_RS08325 and BO218_RS07070

5. Lysophospholipase L1 (2-acylglycerophosphotidate, n-C16:0) (periplasm), EC 3.1.1.5
   H2O + 1-hexadecanoyl-sn-glycerol 3-phosphate <=> 2 H+ + Glycerol-3-phosphate + Palmitate  (cytosol)
   Genes: BO218_RS08325 and BO218_RS07070

6. Lysophospholipase L2 (2-acylglycerophosphotidate, n-C12:0), EC 3.1.1.5
   H2O + 2-dodecanoyl-sn-glycerol 3-phosphate <=> 2 H+ + Glycerol-3-phosphate + ddca  (cytosol)
   Genes: BO218_RS08325 and BO218_RS07070

7. Lysophospholipase L1 (2-acylglycerophosphotidate, n-C12:0) (periplasm), EC 3.1.1.5
   H2O + 1-dodecanoyl-sn-glycerol 3-phosphate <=> H+ + Glycerol-3-phosphate + ddca  (cytosol)
   Genes: BO218_RS08325 and BO218_RS07070

8. Lysophospholipase L2 (2-acylglycerophosphotidate, n-C18:1), EC 3.1.1.5
   H2O + 2-octadec-11-enoyl-sn-glycerol 3-phosphate <=> 2 H+ + Glycerol-3-phosphate + octadecenoate  (cytosol)
   Genes: BO218_RS08325 and BO218_RS07070

9. Lysophospholipase L1 (2-acylglycerophosphotidate, n-C18:1) (periplasm), EC 3.1.1.5
   H2O + 1-octadec-11-enoyl-sn-glycerol 3-phosphate <=> 2 H+ + Glycerol-3-phosphate + octadecenoate  (cytosol)
   Genes: BO218_RS08325 and BO218_RS07070

10. sn-Glycerol-3-phosphate:NADP+ 2-oxidoreductase, EC 1.1.1.94
   NADP + Glycerol-3-phosphate <=> NADPH + H+ + Glycerone-phosphate  (cytosol)
   Genes: BO218_RS03785

11. sn-Glycerol-3-phosphate:NAD+ 2-oxidoreductase, EC 1.1.1.8, 1.1.1.94
   NAD + Glycerol-3-phosphate <=> NADH + H+ + Glycerone-phosphate  (cytosol)
   Genes: BO218_RS03785

12. Phosphatidylglycerol synthase (n-C16:0), EC 2.7.8.5
   Glycerol-3-phosphate + CDP-1,2-dihexadecanoylglycerol <=> CMP + Phosphatidylglycerophosphate dihexadecanoyl  (cytosol)
   Genes: BO218_RS05970

13. Phosphatidylglycerol synthase (n-C18:1), EC 2.7.8.5
   Glycerol-3-phosphate + CDP-1,2-dioctadec-11-enoylglycerol <=> CMP + Phosphatidylglycerophosphate dioctadec-11-enoyl  (cytosol)
   Genes: BO218_RS05970

14. Lysophospholipase L2 (2-acylglycerophosphotidate, n-C18:0), EC 3.1.1.5
   H2O + 2-octadecanoyl-sn-glycerol 3-phosphate <=> 2 H+ + Glycerol-3-phosphate + ocdca  (cytosol)
   Genes: BO218_RS08325 and BO218_RS07070

15. Lysophospholipase L1 (2-acylglycerophosphotidate, n-C18:0) (periplasm), EC 3.1.1.5
   H2O + 1-octadecanoyl-sn-glycerol 3-phosphate <=> H+ + Glycerol-3-phosphate + ocdca  (cytosol)
   Genes: BO218_RS08325 and BO218_RS07070

16. Lysophospholipase L2 (2-acylglycerophosphotidate, n-C16:1), EC 3.1.1.5
   H2O + 2-hexadec-9-enoyl-sn-glycerol 3-phosphate <=> 2 H+ + Glycerol-3-phosphate + hexadecenoate  (cytosol)
   Genes: BO218_RS08325 and BO218_RS07070

17. Phosphatidylglycerol synthase (n-C18:0), EC 2.7.8.5
   Glycerol-3-phosphate + CDP-1,2-dioctadecanoylglycerol <=> CMP + Phosphatidylglycerophosphate dioctadecanoyl  (cytosol)
   Genes: BO218_RS05970

18. phosphatidylglycerol phosphate phosphatase (n-C18:0), EC 3.1.3.27
   H2O + Phosphatidylglycerophosphate dioctadecanoyl => Phosphate + H+ + Phosphatidylglycerol dioctadecanoyl  (cytosol)

19. Lysophospholipase L2 (2-acylglycerophosphotidate, n-C16:0), EC 3.1.1.5
   H2O + 2-hexadecanoyl-sn-glycerol 3-phosphate <=> 2 H+ + Glycerol-3-phosphate + Palmitate  (cytosol)
   Genes: BO218_RS08325 and BO218_RS07070

20. Phosphatidylglycerol synthase (n-C14:1), EC 2.7.8.5
   Glycerol-3-phosphate + CDP-1,2-ditetradec-7-enoylglycerol <=> CMP + Phosphatidylglycerophosphate ditetradec-7-enoyl  (cytosol)
   Genes: BO218_RS05970

21. CTP:sn-glycerol-3-phosphate cytidylyltransferase, EC 2.7.7.39
   CTP + Glycerol-3-phosphate <=> PPi + CDPglycerol  (cytosol)
   Genes: BO218_RS13955

22. Lysophospholipase L2 (2-acylglycerophosphotidate, n-C14:0), EC 3.1.1.5
   H2O + 2-tetradecanoyl-sn-glycerol 3-phosphate <=> 2 H+ + Glycerol-3-phosphate + Myristic acid  (cytosol)
   Genes: BO218_RS08325 and BO218_RS07070

23. Phosphatidylglycerol synthase (n-C14:0), EC 2.7.8.5
   Glycerol-3-phosphate + CDP-1,2-ditetradecanoylglycerol <=> CMP + Phosphatidylglycerophosphate ditetradecanoyl  (cytosol)
   Genes: BO218_RS05970

24. Lysophospholipase L1 (2-acylglycerophosphotidate, n-C16:1) (periplasm), EC 3.1.1.5
   H2O + 1-hexadec-9-enoyl-sn-glycerol 3-phosphate <=> 2 H+ + Glycerol-3-phosphate + hexadecenoate  (cytosol)
   Genes: BO218_RS08325 and BO218_RS07070

25. Lysophospholipase L1 (2-acylglycerophosphotidate, n-C14:0) (periplasm), EC 3.1.1.5
   H2O + 1-tetradecanoyl-sn-glycerol 3-phosphate <=> H+ + Glycerol-3-phosphate + Myristic acid  (cytosol)
   Genes: BO218_RS08325 and BO218_RS07070

26. Phosphatidylglycerol synthase (n-C12:0), EC 2.7.8.5
   Glycerol-3-phosphate + CDP-1,2-didodecanoylglycerol <=> CMP + Phosphatidylglycerophosphate didodecanoyl  (cytosol)
   Genes: BO218_RS05970

27. Phosphatidylglycerol synthase (n-C16:1), EC 2.7.8.5
   Glycerol-3-phosphate + CDP-1,2-dihexadec-9-enoylglycerol <=> CMP + Phosphatidylglycerophosphate dihexadec-9-enoyl  (cytosol)
   Genes: BO218_RS05970

28. Lysophospholipase L2 (2-acylglycerophosphoethanolamine, n-C14:0), EC 3.1.1.5
   H2O + 2-Acyl-sn-glycero-3-phosphoethanolamine tetradecanoyl <=> H+ + Glycerophosphoethanolamine + Myristic acid  (cytosol)
   Genes: BO218_RS08325 and BO218_RS07070

29. Lysophospholipase L2 (2-acylglycerophosphoethanolamine, n-C18:1), EC 3.1.1.5
   H2O + 2-Acyl-sn-glycero-3-phosphoethanolamine octadec-11-enoyl <=> H+ + Glycerophosphoethanolamine + octadecenoate  (cytosol)
   Genes: BO218_RS08325 and BO218_RS07070

30. Lysophospholipase L2 (2-acylglycerophosphoethanolamine, n-C18:0), EC 3.1.1.5
   H2O + 2-Acyl-sn-glycero-3-phosphoethanolamine (n-C18:0) <=> H+ + Glycerophosphoethanolamine + ocdca  (cytosol)
   Genes: BO218_RS08325 and BO218_RS07070

31. Lysophospholipase L1 (2-acylglycerophosphoethanolamine, n-C14:0) (periplasm), EC 3.1.1.5
   H2O + 1-Acyl-sn-glycero-3-phosphoethanolamine tetradecanoyl <=> H+ + Glycerophosphoethanolamine + Myristic acid  (cytosol)
   Genes: BO218_RS08325 and BO218_RS07070

32. Lysophospholipase L1 (2-acylglycerophosphoethanolamine, n-C12:0) (periplasm), EC 3.1.1.5
   H2O + 1-Acyl-sn-glycero-3-phosphoethanolamine dodecanoyl <=> H+ + Glycerophosphoethanolamine + ddca  (cytosol)
   Genes: BO218_RS08325 and BO218_RS07070

33. sn-Glycero-3-phosphoethanolamine glycerophosphohydrolase, EC 3.1.4.2, 3.1.4.46
   H2O + Glycerophosphoethanolamine => H+ + Glycerol-3-phosphate + Aminoethanol  (cytosol)
   Genes: BO218_RS02735 and BO218_RS14285

34. Lysophospholipase L1 (2-acylglycerophosphoethanolamine, n-C16:0) (periplasm), EC 3.1.1.5
   H2O + 1-Acyl-sn-glycero-3-phosphoethanolamine hexadecanoyl <=> H+ + Palmitate + Glycerophosphoethanolamine  (cytosol)
   Genes: BO218_RS08325 and BO218_RS07070

35. Lysophospholipase L1 (2-acylglycerophosphoglycerol, n-C16:0) (periplasm), EC 3.1.1.5
   H2O + 1-Acyl-sn-glycero-3-phosphoglycerol hexadecanoyl <=> H+ + Palmitate + Glycerophosphoglycerol  (cytosol)
   Genes: BO218_RS08325 and BO218_RS07070

36. Lysophospholipase L2 (2-acylglycerophosphoglycerol, n-C16:0), EC 3.1.1.5
   H2O + 2-Acyl-sn-glycero-3-phosphoglycerol hexadecanoyl <=> H+ + Palmitate + Glycerophosphoglycerol  (cytosol)
   Genes: BO218_RS08325 and BO218_RS07070

37. Glycerophosphodiester phosphodiesterase (Glycerophosphoglycerol), EC 3.1.4.46
   H2O + Glycerophosphoglycerol => H+ + Glycerol-3-phosphate + Glycerol  (cytosol)
   Genes: BO218_RS02735 and BO218_RS14285

38. Lysophospholipase L1 (2-acylglycerophosphoglycerol, n-C16:1) (periplasm), EC 3.1.1.5
   H2O + 1-Acyl-sn-glycero-3-phosphoglycerol hexadec-9-enoyl <=> H+ + Glycerophosphoglycerol + hexadecenoate  (cytosol)
   Genes: BO218_RS08325 and BO218_RS07070

39. Lysophospholipase L2 (2-acylglycerophosphoglycerol, n-C12:0), EC 3.1.1.5
   H2O + 2-Acyl-sn-glycero-3-phosphoglycerol dodecanoyl <=> H+ + ddca + Glycerophosphoglycerol  (cytosol)
   Genes: BO218_RS08325 and BO218_RS07070

40. Lysophospholipase L1 (2-acylglycerophosphoglycerol, n-C12:0) (periplasm), EC 3.1.1.5
   H2O + 1-Acyl-sn-glycero-3-phosphoglycerol dodecanoyl <=> H+ + ddca + Glycerophosphoglycerol  (cytosol)
   Genes: BO218_RS08325 and BO218_RS07070

41. Lysophospholipase L1 (2-acylglycerophosphoglycerol, n-C18:0) (periplasm), EC 3.1.1.5
   H2O + 1-Acyl-sn-glycero-3-phosphoglycerol octadecanoyl <=> H+ + ocdca + Glycerophosphoglycerol  (cytosol)
   Genes: BO218_RS08325 and BO218_RS07070

42. Lysophospholipase L2 (2-acylglycerophosphoglycerol, n-C18:0), EC 3.1.1.5
   H2O + 2-Acyl-sn-glycero-3-phosphoglycerol octadecanoyl <=> H+ + ocdca + Glycerophosphoglycerol  (cytosol)
   Genes: BO218_RS08325 and BO218_RS07070

43. Lysophospholipase L1 (2-acylglycerophosphoglycerol, n-C14:1) (periplasm), EC 3.1.1.5
   H2O + 1-Acyl-sn-glycero-3-phosphoglycerol tetradec-7-enoyl <=> H+ + Glycerophosphoglycerol + tetradecenoate  (cytosol)
   Genes: BO218_RS08325 and BO218_RS07070

44. Lysophospholipase L2 (2-acylglycerophosphoglycerol, n-C14:0), EC 3.1.1.5
   H2O + 2-Acyl-sn-glycero-3-phosphoglycerol tetradecanoyl <=> H+ + Glycerophosphoglycerol + Myristic acid  (cytosol)
   Genes: BO218_RS08325 and BO218_RS07070

45. Lysophospholipase L2 (2-acylglycerophosphoglycerol, n-C18:1), EC 3.1.1.5
   H2O + 2-Acyl-sn-glycero-3-phosphoglycerol octadec-11-enoyl <=> H+ + Glycerophosphoglycerol + octadecenoate  (cytosol)
   Genes: BO218_RS08325 and BO218_RS07070

46. Lysophospholipase L1 (2-acylglycerophosphoglycerol, n-C14:0) (periplasm), EC 3.1.1.5
   H2O + 1-Acyl-sn-glycero-3-phosphoglycerol tetradecanoyl <=> H+ + Glycerophosphoglycerol + Myristic acid  (cytosol)
   Genes: BO218_RS08325 and BO218_RS07070

47. Lysophospholipase L1 (2-acylglycerophosphoglycerol, n-C18:1) (periplasm), EC 3.1.1.5
   H2O + 1-Acyl-sn-glycero-3-phosphoglycerol octadec-11-enoyl <=> H+ + Glycerophosphoglycerol + octadecenoate  (cytosol)
   Genes: BO218_RS08325 and BO218_RS07070

48. Lysophospholipase L2 (2-acylglycerophosphoglycerol, n-C16:1), EC 3.1.1.5
   H2O + 2-Acyl-sn-glycero-3-phosphoglycerol hexadec-9-enoyl <=> H+ + Glycerophosphoglycerol + hexadecenoate  (cytosol)
   Genes: BO218_RS08325 and BO218_RS07070

49. Lysophospholipase L2 (2-acylglycerophosphoethanolamine, n-C16:1), EC 3.1.1.5
   H2O + 2-Acyl-sn-glycero-3-phosphoethanolamine hexadec-9-enoyl <=> H+ + Glycerophosphoethanolamine + hexadecenoate  (cytosol)
   Genes: BO218_RS08325 and BO218_RS07070

50. Lysophospholipase L1 (2-acylglycerophosphoethanolamine, n-C14:1) (periplasm), EC 3.1.1.5
   H2O + 1-Acyl-sn-glycero-3-phosphoethanolamine tetradec-7-enoyl <=> H+ + Glycerophosphoethanolamine + tetradecenoate  (cytosol)
   Genes: BO218_RS08325 and BO218_RS07070

51. 1-tetradecanoyl-sn-glycerol 3-phosphate O-acyltransferase (n-C14:0), EC 2.3.1.51
   H+ + Myristoyl-ACP + 1-tetradecanoyl-sn-glycerol 3-phosphate => ACP + 1,2-ditetradecanoyl-sn-glycerol 3-phosphate  (cytosol)
   Genes: BO218_RS03790 and BO218_RS15805 and BO218_RS05395

52. CDP-diacylglycerol synthetase (n-C14:0), EC 2.7.7.41
   CTP + 1,2-ditetradecanoyl-sn-glycerol 3-phosphate <=> PPi + H+ + CDP-1,2-ditetradecanoylglycerol  (cytosol)
   Genes: BO218_RS03485

53. 1-tetradecanoyl-sn-glycerol 3-phosphate O-acyltransferase (n-C12:0), EC 2.3.1.51
   H+ + Dodecanoyl-ACP + 1-dodecanoyl-sn-glycerol 3-phosphate => ACP + 1,2-didodecanoyl-sn-glycerol 3-phosphate  (cytosol)
   Genes: BO218_RS03790 and BO218_RS15805 and BO218_RS05395

54. CDP-diacylglycerol synthetase (n-C12:0), EC 2.7.7.41
   CTP + 1,2-didodecanoyl-sn-glycerol 3-phosphate <=> PPi + H+ + CDP-1,2-didodecanoylglycerol  (cytosol)
   Genes: BO218_RS03485

55. sn-Glycero-3-phosphocholine glycerophosphohydrolase, EC 3.1.4.2, 3.1.4.46
   H2O + Glycerophosphocholine => H+ + Glycerol-3-phosphate + Choline  (cytosol)
   Genes: BO218_RS02735 and BO218_RS14285

56. 1-hexadecanoyl-sn-glycerol 3-phosphate O-acyltransferase (n-C16:0), EC 2.3.1.51
   H+ + Palmitoyl-ACP + 1-hexadecanoyl-sn-glycerol 3-phosphate => ACP + 1,2-dihexadecanoyl-sn-glycerol 3-phosphate  (cytosol)
   Genes: BO218_RS03790 and BO218_RS15805 and BO218_RS05395

57. CDP-diacylglycerol synthetase (n-C16:0), EC 2.7.7.41
   CTP + 1,2-dihexadecanoyl-sn-glycerol 3-phosphate <=> PPi + H+ + CDP-1,2-dihexadecanoylglycerol  (cytosol)
   Genes: BO218_RS03485

58. Lysophospholipase L1 (2-acylglycerophosphotidate, n-C14:1) (periplasm), EC 3.1.1.5
   H2O + 1-tetradec-7-enoyl-sn-glycerol 3-phosphate => 2 H+ + Glycerol-3-phosphate + tetradecenoate  (cytosol)
   Genes: BO218_RS08325 and BO218_RS07070

59. 1-tetradec-7-enoyl-sn-glycerol 3-phosphate O-acyltransferase (n-C14:1), EC 2.3.1.51
   H+ + Tetradecenoyl-ACP + 1-tetradec-7-enoyl-sn-glycerol 3-phosphate => ACP + 1,2-ditetradec-7-enoyl-sn-glycerol 3-phosphate  (cytosol)
   Genes: BO218_RS03790 and BO218_RS15805 and BO218_RS05395

60. CDP-diacylglycerol synthetase (n-C14:1), EC 2.7.7.41
   CTP + 1,2-ditetradec-7-enoyl-sn-glycerol 3-phosphate <=> PPi + H+ + CDP-1,2-ditetradec-7-enoylglycerol  (cytosol)
   Genes: BO218_RS03485

61. Lysophospholipase L2 (2-acylglycerophosphoglycerol, n-C14:1), EC 3.1.1.5
   H2O + 2-Acyl-sn-glycero-3-phosphoglycerol tetradec-7-enoyl => H+ + Glycerophosphoglycerol + tetradecenoate  (cytosol)
   Genes: BO218_RS08325 and BO218_RS07070

62. 1-octadec-7-enoyl-sn-glycerol 3-phosphate O-acyltransferase (n-C18:1), EC 2.3.1.51
   H+ + Octadecenoyl-ACP + 1-octadec-11-enoyl-sn-glycerol 3-phosphate => ACP + 1,2-dioctadec-11-enoyl-sn-glycerol 3-phosphate  (cytosol)
   Genes: BO218_RS03790 and BO218_RS15805 and BO218_RS05395

63. CDP-diacylglycerol synthetase (n-C18:1), EC 2.7.7.41
   CTP + 1,2-dioctadec-11-enoyl-sn-glycerol 3-phosphate <=> PPi + H+ + CDP-1,2-dioctadec-11-enoylglycerol  (cytosol)
   Genes: BO218_RS03485

64. Lysophospholipase L2 (2-acylglycerophosphoethanolamine, n-C14:1), EC 3.1.1.5
   H2O + 2-Acyl-sn-glycero-3-phosphoethanolamine tetradec-7-enoyl => H+ + Glycerophosphoethanolamine + tetradecenoate  (cytosol)
   Genes: BO218_RS08325 and BO218_RS07070

65. 1-octadecanoyl-sn-glycerol 3-phosphate O-acyltransferase (n-C18:0), EC 2.3.1.51
   2 H+ + Octadecanoyl-ACP + 1-octadecanoyl-sn-glycerol 3-phosphate => ACP + 1,2-dioctadecanoyl-sn-glycerol 3-phosphate  (cytosol)
   Genes: BO218_RS03790 and BO218_RS15805 and BO218_RS05395

66. CDP-diacylglycerol synthetase (n-C18:0), EC 2.7.7.41
   CTP + 1,2-dioctadecanoyl-sn-glycerol 3-phosphate <=> PPi + H+ + CDP-1,2-dioctadecanoylglycerol  (cytosol)
   Genes: BO218_RS03485

67. Phosphatidylserine syntase (n-C18:0), EC 2.7.8.8
   L-Serine + CDP-1,2-dioctadecanoylglycerol => CMP + 2 H+ + phosphatidylserine dioctadecanoyl  (cytosol)

68. Phosphatidylserine decarboxylase (n-C18:0), EC 4.1.1.65
   2 H+ + phosphatidylserine dioctadecanoyl => CO2 + phosphatidylethanolamine dioctadecanoyl  (cytosol)

69. 1-hexadec-7-enoyl-sn-glycerol 3-phosphate O-acyltransferase (n-C16:1), EC 2.3.1.51
   H+ + Hexadecenoyl-ACP + 1-hexadec-9-enoyl-sn-glycerol 3-phosphate => ACP + 1,2-dihexadec-9-enoyl-sn-glycerol 3-phosphate  (cytosol)
   Genes: BO218_RS03790 and BO218_RS15805 and BO218_RS05395

70. CDP-diacylglycerol synthetase (n-C16:1), EC 2.7.7.41
   CTP + 1,2-dihexadec-9-enoyl-sn-glycerol 3-phosphate <=> PPi + H+ + CDP-1,2-dihexadec-9-enoylglycerol  (cytosol)
   Genes: BO218_RS03485

71. Lysophospholipase L1 (2-acylglycerophosphoethanolamine, n-C18:0) (periplasm), EC 3.1.1.5
   H2O + H+ + L-2-Lysophosphatidylethanolamine => Glycerophosphoethanolamine + ocdca  (cytosol)
   Genes: BO218_RS08325 and BO218_RS07070

72. Lysophospholipase L2 (2-acylglycerophosphotidate, n-C14:1), EC 3.1.1.5
   H2O + 2-tetradec-7-enoyl-sn-glycerol 3-phosphate => 2 H+ + Glycerol-3-phosphate + tetradecenoate  (cytosol)
   Genes: BO218_RS08325 and BO218_RS07070

Genes: BO218_RS08325, BO218_RS07070, BO218_RS03790, BO218_RS15805, BO218_RS05395, BO218_RS03485, BO218_RS02735, BO218_RS14285, BO218_RS03785, BO218_RS05970, BO218_RS13955

Subsystem: Glycerophospholipid metabolism